Drug metabolism in Escherichia coli 2788150 (part 1 of 2)
Subsystem of AGORA2 Escherichia coli 2788150, a genome-scale metabolic model of Escherichia coli 2788150, version 2.01. It holds 185 reactions and 4 genes.

1. 1-hydroxy S-ibuprofen beta-glucuronidase (1HIBUP_S_GLCAASE)
   1-hydroxy S-ibuprofen-glucuronide + Water => 1-hydroxy S-ibuprofen + D-glucuronate + proton  (cytosol)
   Genes: 1116017.3.1758_56.peg

2. 1-OH-midazolam-glucuronide beta-glucuronidase (1HMDGLUC_GLCAASE)
   1-OH-midazolam-glucuronide + Water => 1-OH-midazolam + D-glucuronate  (cytosol)
   Genes: 1116017.3.1758_56.peg

3. 2-hydroxy-atorvastatin-acyl-glucuronide beta-glucuronidase (2HATVACIDGLUC_GLCAASE)
   2-hydroxy-atorvastatin-acyl-glucuronide + Water => 2-hydroxy-atorvastatin-acid / ortho-hydroxy-atorvastatin acid + D-glucuronate + proton  (cytosol)
   Genes: 1116017.3.1758_56.peg

4. 2-hydroxy-atorvastatin-lactone-glucuronide beta-glucuronidase (2HATVLACGLUC_GLCAASE)
   2-hydroxy-atorvastatin-lactone-glucuronide + Water => 2-hydroxy-atorvastatin-lactone / ortho-hydroxy-atorvastatin lactone + D-glucuronate  (cytosol)
   Genes: 1116017.3.1758_56.peg

5. 2-hydroxy-S-ibuprofen beta-glucuronidase (2HIBUP_S_GLCAASE)
   2-hydroxy S-ibuprofen-glucuronide + Water => 2-hydroxy-S-ibuprofen + D-glucuronate + proton  (cytosol)
   Genes: 1116017.3.1758_56.peg

6. 2-Hydroxy Carbamazepine Glucuronide beta-glucuronidase (2OH_CBZ_GLC_GLCAASE)
   2-Hydroxy Carbamazepine Glucuronide + Water => 2-Hydroxycarbamazepine + D-glucuronate  (cytosol)
   Genes: 1116017.3.1758_56.peg

7. 2-Hydroxymetronidazole Glucuronide beta-glucuronidase (2OH_MTZ_GLC_GLCAASE)
   2-Hydroxymetronidazole Glucuronide + Water => 2-Hydroxymetronidazole + D-glucuronate  (cytosol)
   Genes: 1116017.3.1758_56.peg

8. 3-hydroxy S-ibuprofen beta-glucuronidase (3HIBUP_S_GLCAASE)
   3-hydroxy S-ibuprofen-glucuronide + Water => 3-hydroxy S-ibuprofen + D-glucuronate + proton  (cytosol)
   Genes: 1116017.3.1758_56.peg

9. 3-Hydroxy Carbamazepine Glucuronide beta-glucuronidase (3OH_CBZ_GLC_GLCAASE)
   3-Hydroxy Carbamazepine Glucuronide + Water => 3-Hydroxycarbamazepine + D-glucuronate  (cytosol)
   Genes: 1116017.3.1758_56.peg

10. 3-Hydroxydesloratadine Glucuronide beta-glucuronidase (3OH_DLOR_GLC_GLCAASE)
   3-Hydroxydesloratadine Glucuronide + Water => 3-Hydroxydesloratadine + D-glucuronate  (cytosol)
   Genes: 1116017.3.1758_56.peg

11. 3-Hydroxy N-Desethylamiodarone Glucuronide (3-Hydroxy_MDEA_Glc) (M15) beta-glucuronidase (3OH_MDEA_GLC_GLCAASE)
   3-Hydroxy N-Desethylamiodarone Glucuronide (3-Hydroxy_MDEA_Glc) (M15) + Water => 3-Hydroxy N-Desethylamiodarone (3-Hydroxy_MDEA) (M8) + D-glucuronate  (cytosol)
   Genes: 1116017.3.1758_56.peg

12. 3-Hydroxymorphinan O-Glucuronide beta-glucuronidase (3OH_MXN_GLC_GLCAASE)
   3-Hydroxymorphinan O-Glucuronide + Water => 3-Hydroxymorphinan + D-glucuronate  (cytosol)
   Genes: 1116017.3.1758_56.peg

13. 4-Dehydroxytempol 1-O-Glucuronide beta-glucuronidase (4DH_TPNO_1GLC_GLCAASE)
   4-Dehydroxytempol 1-O-Glucuronide + Water => 4-Dehydroxytempol + D-glucuronate + proton  (cytosol)
   Genes: 1116017.3.1758_56.peg

14. 4-OH-midazolam-glucuronide beta-glucuronidase (4HMDGLUC_GLCAASE)
   4-OH-midazolam-glucuronide + Water => 4-OH-midazolam + D-glucuronate  (cytosol)
   Genes: 1116017.3.1758_56.peg

15. 4-Hydroxydiclofenac Glucuronide beta-glucuronidase (4OH_DCF_GLC_GLCAASE)
   4-Hydroxydiclofenac Glucuronide + Water => 4-Hydroxydiclofenac + D-glucuronate + proton  (cytosol)
   Genes: 1116017.3.1758_56.peg

16. 4-Hydroxybenzyl Ketoprofen Glucuronide beta-glucuronidase (4OH_KP_GLC_GLCAASE)
   4-Hydroxybenzyl Ketoprofen Glucuronide + Water => 4-Hydroxybenzyl Ketoprofen + D-glucuronate + proton  (cytosol)
   Genes: 1116017.3.1758_56.peg

17. 4-Hydroxy Levamisole Glucuronide beta-glucuronidase (4OH_LEVOLE_GLC_GLCAASE)
   4-Hydroxy Levamisole Glucuronide + Water => 4-Hydroxy Levamisole (M1) + D-glucuronate  (cytosol)
   Genes: 1116017.3.1758_56.peg

18. 4-Hydroxymethamphetamine Glucuronide beta-glucuronidase (4OH_METH_GLC_GLCAASE)
   4-Hydroxymethamphetamine Glucuronide + Water => 4-Hydroxymethamphetamine + D-glucuronate + proton  (cytosol)
   Genes: 1116017.3.1758_56.peg

19. 4-Hydroxypropranolol Glucuronide beta-glucuronidase (4OH_PROPL_GLC_GLCAASE)
   4-Hydroxypropranolol Glucuronide + Water => 4-Hydroxypropanolol + D-glucuronate  (cytosol)
   Genes: 1116017.3.1758_56.peg

20. 4-Hydroxy Triazolam Glucuronide beta-glucuronidase (4OH_TRZ_GLC_GLCAASE)
   4-Hydroxy Triazolam Glucuronide + Water => 4-Hydroxytriazolam + D-glucuronate  (cytosol)
   Genes: 1116017.3.1758_56.peg

21. 4-Hydroxyvoriconazole Glucuronide beta-glucuronidase (4OH_VCZ_GLC_GLCAASE)
   4-Hydroxyvoriconazole Glucuronide + Water => 4-Hydroxyvoriconazole + D-glucuronate + proton  (cytosol)
   Genes: 1116017.3.1758_56.peg

22. Dihydrouracil Dehydrogenase (NADP) (5,6-dihydro-fluorouracil) (56DFURADH)
   5,6-Dihydro-5-fluorouracil + Nicotinamide adenine dinucleotide phosphate <=> 5-Fluorouracil + proton + Nicotinamide adenine dinucleotide phosphate - reduced  (cytosol)
   Genes: 1116017.3.2339_36.peg

23. 5-hydroxy-fluvastatin-glucuronide beta-glucuronidase (5OHFVSGLU_GLCAASE)
   5-hydroxy-fluvastatin-glucuronide + Water => 5-hydroxy-fluvastatin + D-glucuronate  (cytosol)
   Genes: 1116017.3.1758_56.peg

24. 5-Hydroxy-Sulfapyridine-O-Glucuronide beta-glucuronidase (5OH_SULFP_GLC_GLCAASE)
   5-Hydroxy-Sulfapyridine-O-Glucuronide + Water => 5-Hydroxy-Sulfapyridine + D-glucuronate + proton  (cytosol)
   Genes: 1116017.3.1758_56.peg

25. 6-beta-OH-gliclazide-glucuronide beta-glucuronidase (6BHGLZGLC_GLCAASE)
   6-beta-OH-gliclazide-glucuronide + Water => 6-beta-OH-gliclazide + D-glucuronate  (cytosol)
   Genes: 1116017.3.1758_56.peg

26. 6-hydroxy-fluvastatin-glucuronide beta-glucuronidase (6OHFVSGLU_GLCAASE)
   6-hydroxy-fluvastatin-glucuronide + Water => 6-hydroxy-fluvastatin + D-glucuronate  (cytosol)
   Genes: 1116017.3.1758_56.peg

27. 7-beta-OH-gliclazide beta-glucuronidase (7BHGLZ_GLCAASE)
   7-beta-OH-gliclazide-glucuronide + Water => 7-beta-OH-gliclazide + D-glucuronate  (cytosol)
   Genes: 1116017.3.1758_56.peg

28. 7-hydroxy-Efavirenz Glucuronide beta-glucuronidase (7OH_EFV_GLC_GLCAASE)
   7-hydroxy-Efavirenz Glucuronide + Water => 7-hydroxy-Efavirenz + D-glucuronate + proton  (cytosol)
   Genes: 1116017.3.1758_56.peg

29. 8 14-Dihydroxyefavirenz Glucuronide beta-glucuronidase (814DIOH_EFV_GLC_GLCAASE)
   8,14-Dihydroxyefavirenz Glucuronide + Water => 8,14-Dihydroxyefavirenz + D-glucuronate + proton  (cytosol)
   Genes: 1116017.3.1758_56.peg

30. 8-hydroxy-Efavirenz Glucuronide beta-glucuronidase (8OH_EFV_GLC_GLCAASE)
   8-hydroxy-Efavirenz Glucuronide + Water => 8-hydroxy-Efavirenz + D-glucuronate + proton  (cytosol)
   Genes: 1116017.3.1758_56.peg

31. 5-aminosalicylic acid acetylation (AC5ASAc)
   5-Aminosalicylic Acid (Mesalamine) + Acetyl-CoA => N-Acetyl-5-Aminosalicylic Acid + Coenzyme A  (cytosol)
   Genes: 1116017.3.1605_48.peg

32. Acetaminophen glucuronide beta-glucuronidase (ACMPGLU_GLCAASE)
   Acetaminophen glucuronide + Water => acetaminophen/ paracetamol + D-glucuronate  (cytosol)
   Genes: 1116017.3.1758_56.peg

33. Acetaminophen Glucuronide beta-glucuronidase (ACMP_GLC_GLCAASE)
   Acetaminophen Glucuronide + Water => acetaminophen/ paracetamol + D-glucuronate  (cytosol)
   Genes: 1116017.3.1758_56.peg

34. Acetyl 4-Aminobenzoylglycine Glucuronide beta-glucuronidase (AC_AMN_B_GLY_GLC_GLCAASE)
   Acetyl 4-Aminobenzoylglycine Glucuronide + Water => Acetyl 4-Aminobenzoylglycine + D-glucuronate  (cytosol)
   Genes: 1116017.3.1758_56.peg

35. Glycerone Phosphate Phosphohydrolase (Fostamatinib), periplasmatic (ALKP_R788epp)
   O2 [periplasm] + R788 (Fostamatinib) [periplasm] => Carbon dioxide [periplasm] + proton [cytosol] + hydrogenphosphate [cytosol] + R406 [periplasm]

36. 4-Hydroxyalprazolam Glucuronide beta-glucuronidase (ALPZ_4OH_GLC_GLCAASE)
   4-Hydroxyalprazolam Glucuronide + Water => 4-Hydroxyalprazolam + D-glucuronate  (cytosol)
   Genes: 1116017.3.1758_56.peg

37. Alpha-Hydroxyalprazolam Glucuronide beta-glucuronidase (ALPZ_AOH_GLC_GLCAASE)
   Alpha-Hydroxyalprazolam Glucuronide + Water => Alpha-Hydroxyalprazolam + D-glucuronate  (cytosol)
   Genes: 1116017.3.1758_56.peg

38. Desmethylalfentanil Glucuronide (AM14 Glucuronide) beta-glucuronidase (AM14_GLC_GLCAASE)
   Desmethylalfentanil Glucuronide (AM14 Glucuronide) + Water => Desmethylalfentanil (AM14) + D-glucuronate + proton  (cytosol)
   Genes: 1116017.3.1758_56.peg

39. AM1c-glucuronide (cyclosporine) beta-glucuronidase (AM1CGLC_GLCAASE)
   AM1c-glucuronide (cyclosporine) + Water => AM1c (cyclosporine) + D-glucuronate  (cytosol)
   Genes: 1116017.3.1758_56.peg

40. N-(4-Hydroxyphenyl)Propanamide Glucuronide (AM5 Glucuronide) beta-glucuronidase (AM5_GLC_GLCAASE)
   N-(4-Hydroxyphenyl)Propanamide Glucuronide (AM5 Glucuronide) + Water => N-(4-Hydroxyphenyl)Propanamide (AM5) + D-glucuronate + proton  (cytosol)
   Genes: 1116017.3.1758_56.peg

41. Desmethylnoralfentanil Glucuronide (AM6 Glucuronide) beta-glucuronidase (AM6_GLC_GLCAASE)
   Desmethylnoralfentanil Glucuronide (AM6 Glucuronide) + Water => Desmethylnoralfentanil (AM6) + D-glucuronate + proton  (cytosol)
   Genes: 1116017.3.1758_56.peg

42. Carboxylamiodarone Glucuronide (M19) beta-glucuronidase (AMIO_C_GLC_GLCAASE)
   Carboxylamiodarone Glucuronide (M19) + Water => Carboxylamiodarone (M12) + D-glucuronate + proton  (cytosol)
   Genes: 1116017.3.1758_56.peg

43. Amiodarone Glucuronide (M16) beta-glucuronidase (AMIO_GLC_GLCAASE)
   Amiodarone Glucuronide (M16) + Water => Amiodarone + D-glucuronate + proton  (cytosol)
   Genes: 1116017.3.1758_56.peg

44. Amantadine M6 Glucuronide beta-glucuronidase (AMNTD_M6_GLC_GLCAASE)
   Amantadine M6 Glucuronide + Water => Oxidation Product Of M3 M6 + D-glucuronate  (cytosol)
   Genes: 1116017.3.1758_56.peg

45. 4-Aminobenzoylglycine Glucuronide beta-glucuronidase (AMN_B_GLY_GLC_GLCAASE)
   4-Aminobenzoylglycine Glucuronide + Water => 4-Aminobenzoylglycine + D-glucuronate  (cytosol)
   Genes: 1116017.3.1758_56.peg

46. atorvastatin-acyl-glucuronide / G2 beta-glucuronidase (ATVACYLGLUC_GLCAASE)
   atorvastatin-acyl-glucuronide / G2 => atorvastatin-lactone + D-glucuronate  (cytosol)
   Genes: 1116017.3.1758_56.peg

47. atorvastatin-ether-glucuronide -G1 beta-glucuronidase (ATVETHGLUC_GLCAASE)
   atorvastatin-ether-glucuronide -G1 + 2 Water => atorvastatin-acid + 2 D-glucuronate  (cytosol)
   Genes: 1116017.3.1758_56.peg

48. atorvastatin-lactone-ether-glucuronide / G3 beta-glucuronidase (ATVLACGLUC_GLCAASE)
   atorvastatin-lactone-ether-glucuronide / G3 + Water => atorvastatin-lactone + D-glucuronate  (cytosol)
   Genes: 1116017.3.1758_56.peg

49. Bis-(P-Hydroxy-Phenyl)-Pyridyl-2-Methane Glucuronide beta-glucuronidase (BHPM_GLC_GLCAASE)
   Bis-(P-Hydroxy-Phenyl)-Pyridyl-2-Methane Glucuronide + Water => (Bis-(P-Hydroxyphenyl)-Pyridyl-2-Methane + D-glucuronate + proton  (cytosol)
   Genes: 1116017.3.1758_56.peg

50. BILR M10 beta-glucuronidase (BILR_M10_GLCAASE)
   BILR M10 + Water => BILR 355 + D-glucuronate + proton  (cytosol)
   Genes: 1116017.3.1758_56.peg

51. BILR M12 beta-glucuronidase (BILR_M12_GLCAASE)
   BILR M12 + Water => BILR M7 + D-glucuronate + proton  (cytosol)
   Genes: 1116017.3.1758_56.peg

52. BILR M15 beta-glucuronidase (BILR_M15_GLCAASE)
   BILR M15 + Water => BILR M14 + D-glucuronate + proton  (cytosol)
   Genes: 1116017.3.1758_56.peg

53. BILR M16 beta-glucuronidase (BILR_M16_GLCAASE)
   BILR M16 + Water => BILR 355 + D-glucuronate + proton  (cytosol)
   Genes: 1116017.3.1758_56.peg

54. Bosentan Glucuronide beta-glucuronidase (BSN_GLC_GLCAASE)
   Bosentan Glucuronide + Water => Bosentan + D-glucuronate + proton  (cytosol)
   Genes: 1116017.3.1758_56.peg

55. Benzoic Acid Glucuronide beta-glucuronidase (BZ_GLC_GLCAASE)
   Benzoic Acid Glucuronide + Water => benzoate + D-glucuronate + proton  (cytosol)
   Genes: 1116017.3.1758_56.peg

56. Chloramphenicol Microbiota nitroreduction, periplasmatic (CAP_NRepp)
   Chloramphenicol [periplasm] + proton [cytosol] + Nicotinamide adenine dinucleotide phosphate - reduced [cytosol] <=> Water [cytosol] + Nicotinamide adenine dinucleotide phosphate [cytosol] + Nitrosochloramphenicol [periplasm]

57. S-carboxy ibuprofen beta-glucuronidase (CARIBUP_S_GLCAASE)
   S-carboxy ibuprofen glucuronide + Water => S-carboxy ibuprofen + D-glucuronate + proton  (cytosol)
   Genes: 1116017.3.1758_56.peg

58. Carbamazepine Glucuronide beta-glucuronidase (CBZ_GLC_GLCAASE)
   Carbamazepine Glucuronide + Water => Carbamazepine + D-glucuronate  (cytosol)
   Genes: 1116017.3.1758_56.peg

59. Cytochrome Cbb3 oxidase (Ubiquinol), periplasmatic (CCOuqpp)
   4 proton [cytosol] + 0.5 O2 [cytosol] + Ubiquinol-8 [cytosol] => Water [cytosol] + 4 proton [periplasm] + Ubiquinone-8 [cytosol]

60. CD6168 Glucuronide beta-glucuronidase (CD6168_GLC_GLCAASE)
   CD6168 Glucuronide + Water => CD6168 + D-glucuronate + 2 proton  (cytosol)
   Genes: 1116017.3.1758_56.peg

61. Chloramphenicol 3-Glucuronide beta-glucuronidase (CHLPHNCL_GLC_GLCAASE)
   Chloramphenicol 3-Glucuronide + Water => Chloramphenicol + D-glucuronate  (cytosol)
   Genes: 1116017.3.1758_56.peg

62. Carboxycelecoxib Glucuronide beta-glucuronidase (CLCXB_C_GLC_GLCAASE)
   Carboxycelecoxib Glucuronide + Water => Carboxycelecoxib + D-glucuronate + proton  (cytosol)
   Genes: 1116017.3.1758_56.peg

63. Celecoxib Glucuronide beta-glucuronidase (CLCXB_GLC_GLCAASE)
   Celecoxib Glucuronide + Water => Celecoxib + D-glucuronate  (cytosol)
   Genes: 1116017.3.1758_56.peg

64. Clopidogrel Acyl-Beta-D-Glucuronide beta-glucuronidase (CLOBI_GLC_GLCAASE)
   Clopidogrel Acyl-Beta-D-Glucuronide + Water => Clopidogrel Carboxylic Acid + D-glucuronate  (cytosol)
   Genes: 1116017.3.1758_56.peg

65. cerivastatin-M1-glucuronide beta-glucuronidase (CVM1GLUC_GLCAASE)
   cerivastatin-M1-glucuronide + Water => cerivastatin-M1 + D-glucuronate  (cytosol)
   Genes: 1116017.3.1758_56.peg

66. cerivastatin-M23-glucuronide beta-glucuronidase (CVM23GLUC_GLCAASE)
   cerivastatin-M23-glucuronide + Water => cerivastatin-M23 + D-glucuronate  (cytosol)
   Genes: 1116017.3.1758_56.peg

67. Clonazepam Microbiota nitroreduction, periplasmatic (CZP_NRepp)
   Clonazepam [periplasm] + 3 proton [cytosol] + 3 Nicotinamide adenine dinucleotide phosphate - reduced [cytosol] <=> 7-Aminoclonazepam [periplasm] + 2 Water [cytosol] + 3 Nicotinamide adenine dinucleotide phosphate [cytosol]

68. Deaminated Amiodarone Glucuronide (M14) beta-glucuronidase (DAA_GLC_GLCAASE)
   Deaminated Amiodarone Glucuronide (M14) + Water => Deaminated Amiodarone (M5) + D-glucuronate  (cytosol)
   Genes: 1116017.3.1758_56.peg

69. Diclofenac Acyl Glucuronide beta-glucuronidase (DCF_GLC_GLCAASE)
   Diclofenac Acyl Glucuronide + Water => Diclofenac + D-glucuronate + proton  (cytosol)
   Genes: 1116017.3.1758_56.peg

70. Di-N-Desethylamiodarone Glucuronide Conjugate (DDEA_Glc) beta-glucuronidase (DDEA_GLC_GLCAASE)
   Di-N-Desethylamiodarone Glucuronide Conjugate (DDEA_Glc) + Water => Di-N-Desethylamiodarone (DDEA) + D-glucuronate  (cytosol)
   Genes: 1116017.3.1758_56.peg

71. Desmethylastemozole Glucuronide beta-glucuronidase (DES_ASTZL_GLC_GLCAASE)
   Desmethylastemozole Glucuronide + Water => Desmethylastemizole + D-glucuronate  (cytosol)
   Genes: 1116017.3.1758_56.peg

72. Digoxin 16-Glucuronide beta-glucuronidase (DIGOXIN_GLC_GLCAASE)
   Digoxin 16-Glucuronide + Water => Digoxin + D-glucuronate + proton  (cytosol)
   Genes: 1116017.3.1758_56.peg

73. Deleobuvir Glucuronide beta-glucuronidase (DLB_GLC_GLCAASE)
   Deleobuvir Glucuronide + Water => Deleobuvir + D-glucuronate + 2 proton  (cytosol)
   Genes: 1116017.3.1758_56.peg

74. Donepezil Metabolite M11 beta-glucuronidase (DNPZ_M11_GLCAASE)
   Donepezil Metabolite M11 + Water => 6-O-Desmethyldonepezil + D-glucuronate  (cytosol)
   Genes: 1116017.3.1758_56.peg

75. Donepezil Metabolite M12 beta-glucuronidase (DNPZ_M12_GLCAASE)
   Donepezil Metabolite M12 + Water => 5-O-Desmethyl Donepezil + D-glucuronate  (cytosol)
   Genes: 1116017.3.1758_56.peg

76. Donepezil Metabolite M13 beta-glucuronidase (DNPZ_M13_GLCAASE)
   Donepezil Metabolite M13 + Water => Donepezil Metabolite M9 + D-glucuronate  (cytosol)
   Genes: 1116017.3.1758_56.peg

77. Donepezil Metabolite M14 beta-glucuronidase (DNPZ_M14_GLCAASE)
   Donepezil Metabolite M14 + Water => Donepezil Metabolite M9 + D-glucuronate  (cytosol)
   Genes: 1116017.3.1758_56.peg

78. Etravarine Dihydroxylated Glucuronide beta-glucuronidase (DOH_ETR_GLC_GLCAASE)
   Etravarine Dihydroxylated Glucuronide + Water => Etravarine Dihydroxylated (M4, M5, M6) + D-glucuronate + proton  (cytosol)
   Genes: 1116017.3.1758_56.peg

79. Dihydroxyvoriconazole Glucuronide beta-glucuronidase (DOH_VCZ_GLC_GLCAASE)
   Dihydroxyvoriconazole Glucuronide + Water => Dihydroxyvoriconazole + D-glucuronate + proton  (cytosol)
   Genes: 1116017.3.1758_56.peg

80. Dextrorphan O-Glucuronide beta-glucuronidase (DXO_GLC_GLCAASE)
   Dextrorphan O-Glucuronide + Water => Dextrorphan + D-glucuronate + proton  (cytosol)
   Genes: 1116017.3.1758_56.peg

81. Efavirenz Glucuronide beta-glucuronidase (EFV_GLC_GLCAASE)
   Efavirenz Glucuronide + Water => Efavirenz + D-glucuronate + proton  (cytosol)
   Genes: 1116017.3.1758_56.peg

82. Eltrombopag Glucuronide (M2) beta-glucuronidase (ELTR_GLC_GLCAASE)
   Eltrombopag Glucuronide (M2) + Water => Eltrombopag + D-glucuronate + proton  (cytosol)
   Genes: 1116017.3.1758_56.peg

83. Eltrombopag M4 (Glucuronide Conjugate) beta-glucuronidase (ELTR_M4_GLCAASE)
   Eltrombopag M4 (Glucuronide Conjugate) + Water => D-glucuronate + proton + Sb_Y (Intermediate Of M4)  (cytosol)
   Genes: 1116017.3.1758_56.peg

84. Estradiol-17-glucuronide beta-glucuronidase (ESTRADIOLGLC_GLCAASE)
   17beta-estradiol 3-glucosiduronic acid + Water => Estradiol c + D-glucuronate + proton  (cytosol)
   Genes: 1116017.3.1758_56.peg

85. Estriol-16-glucuronide beta-glucuronidase (ESTRIOLGLC_GLCAASE)
   16-Glucuronide-estriol + Water => Estriol c + D-glucuronate + proton  (cytosol)
   Genes: 1116017.3.1758_56.peg

86. Estrone-3-glucuronide beta-glucuronidase (ESTRONEGLC_GLCAASE)
   estrone 3-glucosiduronic acid + Water => Estrone cytosol + D-glucuronate + proton  (cytosol)
   Genes: 1116017.3.1758_56.peg

87. Ezetimibe Glucuronide beta-glucuronidase (EZTMB_GLC_GLCAASE)
   Ezetimibe Glucuronide + Water => Ezetimibe + D-glucuronate  (cytosol)
   Genes: 1116017.3.1758_56.peg

88. Cytosine Deaminase (5-Fluorocytosine) (FCSND)
   5-Fluorocytosine + Water + proton => 5-Fluorouracil + Ammonium  (cytosol)
   Genes: 1116017.3.375.peg

89. Cytosine Deaminase (5-Fluorocytosine), periplasmatic (FCSNDepp)
   5-Fluorocytosine + Water + proton => 5-Fluorouracil + Ammonium  (periplasm)

90. fluvstatin-glucuronide beta-glucuronidase (FVSGLUC_GLCAASE)
   fluvstatin-glucuronide + Water => fluvastatin + D-glucuronate  (cytosol)
   Genes: 1116017.3.1758_56.peg

91. des-isopropyl-dihydro-fluvastatin-tetranor-glucuronide beta-glucuronidase (FVSTETGLU_GLCAASE)
   des-isopropyl-dihydro-fluvastatin-tetranor-glucuronide + Water => des-isopropyl-dihydro-fluvastatin-tetranor + D-glucuronate  (cytosol)
   Genes: 1116017.3.1758_56.peg

92. Galantamine Glucuronide beta-glucuronidase (GLTMN_GLC_GLCAASE)
   Galantamine Glucuronide + Water => D-glucuronate + Galantamine  (cytosol)
   Genes: 1116017.3.1758_56.peg

93. Gemfibrozil 1-O-Beta-Glucuronide beta-glucuronidase (GMFL_GLC_GLCAASE)
   Gemfibrozil 1-O-Beta-Glucuronide + Water => D-glucuronate + Gemfibrozil + proton  (cytosol)
   Genes: 1116017.3.1758_56.peg

94. M3 Glucuronide beta-glucuronidase (GMFL_MIII_GLC_GLCAASE)
   M3 Glucuronide + Water => D-glucuronate + Gemfibrozil M3 (Benzoic Acid Metabolite) + proton  (cytosol)
   Genes: 1116017.3.1758_56.peg